# Sulfur relay system - Helicobacter pylori F30
KEGG pathway hpf04122
Organism: Helicobacter pylori F30 (Prokaryotes > Bacteria > Campylobacterota > Helicobacter)
Derived from the reference map by orthology, which does not show that the pathway is active here.
Class: Genetic Information Processing > Folding, sorting and degradation

[Interactions and regulation (reference wiring, genes placed by orthology)]
  moaD activates moaE.

[Genes]
  HPF30_0011: argininosuccinate synthase [K00566; EC 2.8.1.13]
  trmU (HPF30_0065): tRNA (5-methylaminomethyl-2-thiouridylate)-methyltransferase [K00566; EC 2.8.1.13]
  moaE (HPF30_0531): molybdopterin converting factor, subunit 2 [K03635; EC 2.8.1.12]
  moaD (HPF30_0530): sulfur-carrier protein [K03636]
  moaC (HPF30_0533): molybdenum cofactor biosynthesis protein C [K03637; EC 4.6.1.17]
  mogA (HPF30_0532): molybdenum cofactor biosynthesis protein [K03831; EC 2.7.7.75]
  nifS (HPF30_1074): cysteine desulfurase [K04487; EC 2.8.1.7]
